One subsystem of 303.754 (emmamglass/ProbioticsAndWomensHealth), a genome-scale metabolic model of Pseudomonas putida: 52 reactions and 66 genes.
The model file names no subsystems; reactions are grouped by the subsystem or pathway that their identifiers have in BiGG, VMH, KEGG or MetaCyc, so a group may be only a fragment of its pathway.
The model names genes by KEGG entries, such as ppuh:B479_06430. These are probably homologs, not this organism's own genes.

1. CobT, EC 2.4.2.21
   Nicotinate ribonucleotide + Dimethylbenzimidazole <-> Niacin + alpha-Ribazole 5'-phosphate + H+  (cytosol)
   Genes: ppuh:B479_06430 or bpsa:BBU_1201

2. alpha-ribazole 5-phosphate phosphatase, EC 3.1.3.73
   H2O + alpha-Ribazole 5'-phosphate -> alpha-Ribazole + Phosphate  (cytosol)
   Genes: ppuh:B479_06435 or sanw:G7063_08970 or thep:DYI95_010310

3. Cobs, EC 2.7.8.26
   alpha-Ribazole + Adenosylcobinamide-GDP <-> H+ + GMP + Calomide  (cytosol)
   Genes: ppuh:B479_06440

4. Atp:Cob(I)Alamin Co-Beta-Adenosyltransferase, EC 2.5.1.17
   Cbl + ATP <-> Calomide + Triphosphate  (cytosol)
   Genes: ppuh:B479_21850 or ppt:PPS_1323 or tto:Thethe_02117

5. ATP:cobinamide Cobeta-adenosyltransferase, EC 2.5.1.17
   Cobinamide + ATP <-> Triphosphate + Adenosyl cobinamide  (cytosol)
   Genes: ppuh:B479_21850 or ppt:PPS_1323 or tto:Thethe_02117

6. ATP:cob(I)yrinic acid-a,c-diamide Cobeta-adenosyltransferase, EC 2.5.1.17
   Cob(I)yrinate diamide + ATP <-> Adenosyl cobyrinate diamide + Triphosphate  (cytosol)
   Genes: ppuh:B479_21850 or ppt:PPS_1323 or tto:Thethe_02117

7. adenosylcobyric acid synthase (glutamine-hydrolysing), EC 6.3.5.10
   4 H2O + 4 ATP + 4 L-Glutamine + Adenosyl cobyrinate diamide <-> Adenosylcobyric acid + 4 ADP + 4 Phosphate + 4 L-Glutamate + 4 H+  (cytosol)
   Genes: ppuh:B479_06420

8. Cobyrinate:L-Glutamine Amido-Ligase (Adp-Forming), EC 6.3.5.11
   2 H2O + 2 ATP + 2 L-Glutamine + Cobyrinate <-> 2 ADP + 2 Phosphate + 2 L-Glutamate + 2 H+ + Cob(II)yrinate diamide  (cytosol)
   Genes: ppuh:B479_06400

9. rxn06887, EC 6.3.5.9
   2 H2O + 2 ATP + 2 L-Glutamine + Hydrogenobyrinate <-> 2 ADP + 2 Phosphate + 2 L-Glutamate + 2 H+ + Hydrogenobyrinate diamide  (cytosol)
   Genes: ppuh:B479_06400

10. Hydrogenobyrinic-Acid-A,C-Diamide:Cobalt Cobalt-Ligase (Adp-Forming), EC 6.6.1.2
   Co2+ + Hydrogenobyrinate diamide + H2O + ATP <-> Cob(II)yrinate diamide + ADP + Phosphate + 5 H+  (cytosol)
   Genes: ppuh:B479_12455 or pman:OU5_P0460 or pre:PCA10_p1220

11. Adenosylcobinamide-Phosphate Synthase, EC 6.3.1.10
   (R)-1-Aminopropan-2-yl phosphate + Adenosylcobyric acid + ATP <-> Adenosyl cobinamide phosphate + ADP + Phosphate + H+  (cytosol)
   Genes: thv:ADU37_CDS17790 or ppuh:B479_06415 or pbh:AAW51_3750 or ppuh:B479_06410

12. rxn04413, EC 2.7.1.156
   GTP + Adenosyl cobinamide <-> GDP + H+ + Adenosyl cobinamide phosphate  (cytosol)
   Genes: ppt:PPS_1329

13. Adenosyl cobinamide phosphate guanyltransferase, EC 2.7.7.62
   GTP + Adenosyl cobinamide phosphate <-> Adenosylcobinamide-GDP + PPi  (cytosol)
   Genes: ppt:PPS_1329

14. Adenosyl cobinamide kinase, EC 2.7.1.156
   Adenosyl cobinamide + ATP <-> Adenosyl cobinamide phosphate + ADP + H+  (cytosol)
   Genes: ppt:PPS_1329

15. adenosylcobyric acid:(R)-1-aminopropan-2-ol ligase (ADP-forming), EC 6.3.1.10
   1-Aminopropan-2-ol + ATP + Adenosylcobyric acid <-> Adenosyl cobinamide + ADP + Phosphate + H+  (cytosol)
   Genes: thv:ADU37_CDS17790 or ppuh:B479_06415 or pbh:AAW51_3750 or ppuh:B479_06410

16. chlorophyllide-a:NADP+ oxidoreductase, EC 1.3.1.75
   Divinylprotochlorophyllide + NADPH + H+ <-> Protochlorophyllide + NADP  (cytosol)
   Genes: sand:H3309_06380

17. 4VCR, EC 1.3.1.75
   Chlorophyllide + NADP <-> Divinyl chlorophyllide a + NADPH + H+  (cytosol)
   Genes: sand:H3309_06380

18. Bilirubin:oxygen oxidoreductase, EC 1.3.3.5
   2 Bilirubin + O2 -> 2 Biliverdin + 2 H2O  (cytosol)
   Genes: pue:FV140_01735

19. (S)-4-Amino-5-oxopentanoate 4,5-aminomutase, EC 5.4.3.8
   L-Glutamate1-semialdehyde <-> 5-Aminolevulinate  (cytosol)
   Genes: mshg:MSG_04342 or ppt:PPS_4627

20. 5-Aminolevulinate hydro-lyase(adding 5-aminolevulinate and, EC 4.2.1.24
   2 5-Aminolevulinate -> 2 H2O + H+ + Porphobilinogen  (cytosol)
   Genes: ppt:PPS_2998

21. (4-[2-carboxyethyl]-3-[carboxymethyl]pyrrol-2-yl)methyltransferase (hydrolysing), EC 2.5.1.61, 4.3.1.8
   4 Porphobilinogen + H2O -> Hydroxymethylbilane + 4 NH3  (cytosol)
   Genes: ppuh:B479_01310

22. Hydroxymethylbilane hydro-lyase(cyclizing), EC 4.2.1.75
   Hydroxymethylbilane <-> H2O + UroporphyrinogenIII  (cytosol)
   Genes: ppuh:B479_01315

23. Uroporphyrinogen Methyltransferase, EC 2.1.1.107
   UroporphyrinogenIII + 2 S-Adenosyl-L-methionine <-> 2 S-Adenosyl-homocysteine + H+ + Precorrin 2  (cytosol)
   Genes: ppt:PPS_3409 or fmy:HO273_02705 or ppuh:B479_08065 or ppuh:B479_01320

24. S-Adenosyl-L-Methionine:Cobalt-Precorrin-5B (C1)-Methyltransferase, EC 2.1.1.195
   Cobalt-precorrin 5B + S-Adenosyl-L-methionine <-> Cobalt-precorrin 6 + S-Adenosyl-homocysteine + H+  (cytosol)
   Genes: fpra:CG447_11805 or pth:PTH_0951 or fpa:FPR_29210 or ppt:PPS_4675

25. S-adenosyl-L-methionine:precorrin-4 C11 methyltransferase, EC 2.1.1.133
   Precorrin 4 + S-Adenosyl-L-methionine <-> Precorrin 5 + S-Adenosyl-homocysteine + H+  (cytosol)
   Genes: ppuh:B479_14310

26. Precorrin-4 C11-Methyltransferase, EC 2.1.1.133
   Cobalt-precorrin 4 + S-Adenosyl-L-methionine <-> Cobalt-precorrin 5 + S-Adenosyl-homocysteine  (cytosol)
   Genes: ppuh:B479_14310

27. S-Adenosyl-L-Methionine:1-Precorrin-6Y C5,15-Methyltransferase (C-12-Decarboxylating), EC 2.1.1.132
   Precorrin 6B + 2 S-Adenosyl-L-methionine <-> Precorrin 8 + CO2 + 2 S-Adenosyl-homocysteine + 2 H+  (cytosol)
   Genes: ppuh:B479_23605

28. Precorrin 5 <=> Precorrin 6X, EC 2.1.1.152
   H2O + S-Adenosyl-L-methionine + Precorrin 5 <-> Precorrin 6A + S-Adenosyl-homocysteine + Acetate + 2 H+  (cytosol)
   Genes: ppuh:B479_16075

29. S-Adenosyl-L-methionine:precorrin-3B C17-methyltransferase, EC 2.1.1.131
   Precorrin 3B + S-Adenosyl-L-methionine <-> Precorrin 4 + S-Adenosyl-homocysteine + 2 H+  (cytosol)
   Genes: ppuh:B479_23585

30. precorrin-3B C17-methyltransferase, EC 2.1.1.131
   Cobalt-precorrin 3 + S-Adenosyl-L-methionine <-> Cobalt-precorrin 4 + S-Adenosyl-homocysteine + H+  (cytosol)
   Genes: ppuh:B479_23585

31. S-Adenosyl-L-methionine:precorrin-4 C20-methyltransferase, EC 2.1.1.130
   S-Adenosyl-L-methionine + Precorrin 2 <-> Precorrin 3A + S-Adenosyl-homocysteine + H+  (cytosol)
   Genes: ppt:PPS_4671

32. S-adenosyl-L-methionine:cobalt-factor-II C20-methyltransferase, EC 2.1.1.151
   S-Adenosyl-L-methionine + Cobalt-precorrin 2 <-> Cobalt-factor III + S-Adenosyl-homocysteine + H+  (cytosol)
   Genes: ppt:PPS_4671

33. precorrin-3A,NADH:oxygen oxidoreductase (20-hydroxylating), EC 1.14.13.83
   Precorrin 3A + NADH + O2 + 2 H+ <-> H2O + NAD + Precorrin 3B  (cytosol)
   Genes: pmon:X969_23050

34. precorrin-6Y:NADP+ oxidoreductase, EC 1.3.1.54
   NADP + Precorrin 6B <-> Precorrin 6A + NADPH + H+  (cytosol)
   Genes: ppuh:B479_23615

35. Precorrin 8X 11,12-methylmutase, EC 5.4.1.2, 5.4.99.61
   3 H+ + Precorrin 8 <-> Hydrogenobyrinate  (cytosol)
   Genes: ppuh:B479_23595

36. Cobalt-Precorrin5A Hydrolase, EC 3.7.1.12
   H2O + Cobalt-precorrin 5 <-> H+ + Acetaldehyde + Cobalt-precorrin 5B  (cytosol)
   Genes: ppuh:B479_14305 or ppuh:B479_23585

37. precorrin-6A reductase, EC 1.3.1.54
   NADPH + 2 H+ + Cobalt-precorrin 6 <-> Cobalt-precorrin 6B + NADP  (cytosol)
   Genes: ppuh:B479_23615

38. S-Adenosyl-L-methionine:uroporphyrin-III C-methyltransferase, EC 1.3.1.76
   Precorrin 2 + NAD <-> Sirohydrochlorin + NADH + 2 H+  (cytosol)
   Genes: ppt:PPS_3409 or fmy:HO273_02705

39. Sirohydrochlorin Ferrochelatase, EC 4.99.1.4
   Fe2+ + Sirohydrochlorin <-> Siroheme + 2 H+  (cytosol)
   Genes: ppt:PPS_3409 or fmy:HO273_02705

40. Anaerobic Cobalt Chelatase, EC 4.99.1.3
   Co2+ + Sirohydrochlorin <-> Cobalt-precorrin 2 + 2 H+  (cytosol)
   Genes: kal:KALB_1452

41. Uroporphyrinogen Iii Decarboxylase, EC 4.1.1.37
   4 H+ + UroporphyrinogenIII -> 4 CO2 + CoproporphyrinogenIII  (cytosol)
   Genes: ppuh:B479_24840

42. Coproporphyrinogen Iii Oxidase, EC 1.3.3.3
   CoproporphyrinogenIII + O2 + 2 H+ -> 2 H2O + 2 CO2 + ProtoporphyrinogenIX  (cytosol)
   Genes: ppt:PPS_0036

43. Protoporphyrinogen Oxidase (Ppox), EC 1.3.3.4
   2 ProtoporphyrinogenIX + 3 O2 <-> 2 Protoporphyrin + 6 H2O  (cytosol)
   Genes: rud:TH61_01055 or fri:FraEuI1c_2291

44. Magnesium-protoporphyrin IX chelatase, EC 6.6.1.1
   Mg + H2O + ATP + Protoporphyrin <-> Mg-protoporphyrin IX + ADP + Phosphate + 3 H+  (cytosol)
   Genes: ppuh:B479_12460 or mka:MK0192 or erk:CD351_13830 or zpl:ZBT109_1520

45. FCLT, EC 4.99.1.1
   Protoporphyrin + Fe2+ <-> Heme + 2 H+  (cytosol)
   Genes: ppud:DW66_0763

46. Heme O Biosynthesis, EC 2.5.1.-
   Heme + Farnesyldiphosphate + H2O <-> hemeO + PPi + H+  (cytosol)
   Genes: ppt:PPS_0868 or ppt:PPS_0074

47. Coproporphyrinogen-Iii:S-Adenosyl-L-Methionine Oxidoreductase(Decarboxylating), EC 1.3.98.3, 1.3.99.22
   2 S-Adenosyl-L-methionine + CoproporphyrinogenIII <-> 2 5'-Deoxyadenosine + 2 CO2 + 2 L-Methionine + ProtoporphyrinogenIX  (cytosol)
   Genes: mox:DAMO_2121 or csr:Cspa_c34350 or rum:CK1_39430 or ppuh:B479_18175

48. Ferroxidase, Iron Ii:Oxygen Oxidoreductase, EC 1.16.3.1
   O2 + 4 H+ + 4 Fe2+ <-> 4 fe3 + 2 H2O  (cytosol)
   Genes: msd:MYSTI_00116 or ppt:PPS_4173 or ppg:PputGB1_0511 or txi:TH3_14525 or dvn:HQ394_11640 or ppt:PPS_4701

49. RXN-10642, EC 4.1.1.37
   UroporphyrinogenI + 4 H+ -> CoproporphyrinogenI + 4 CO2  (cytosol)
   Genes: ppuh:B479_24840

50. 3-vinylbacteriochlorophyllide-a:ferredoxin oxidoreductase
   2 H+ + Chlorophyllide + Reducedferredoxin <-> 2-deacetyl-2-vinyl bacteriochlorophyllide a + Oxidizedferredoxin  (cytosol)
   Genes: msl:Msil_2052

51. 3-hydroxyethylbacteriochlorophyllide-a:ferredoxin oxidoreductase
   2-devinyl-2-hydroxyethylchlorophyllide a + 2 H+ + Reducedferredoxin <-> 3-Hydroxyethylbacteriochlorophyllide a + Oxidizedferredoxin  (cytosol)
   Genes: msl:Msil_2052

52. precorrin-8X methylmutase, EC 5.4.1.2, 5.4.99.60
   Cobalt-precorrin 8 <-> Cobyrinate + H+  (cytosol)
   Genes: ppuh:B479_23595

Subsystem: Porphyrin and chlorophyll metabolism